Phenylpropanoid biosynthesis in Escherichia coli KTE225
Subsystem of AGORA2 Escherichia coli KTE225, a genome-scale metabolic model of Escherichia coli KTE225, version 2.01. It holds 4 reactions and 2 genes.

1. Coniferyl aldehyde:NADP oxidoreductase (CALDHOR)
   Coniferaldehyde + H2O + NADP+ ⇌ Ferulate + 2 H+ + NADPH  (cytosol)
   Genes: WP_001299679.1 or A17O_RS11695

2. Coniferyl aldehyde:NAD oxidoreductase (CALDOR)
   Coniferaldehyde + H2O + NAD+ ⇌ Ferulate + 2 H+ + NADH  (cytosol)
   Genes: A17O_RS11695 or WP_001299679.1

3. sinapoyl aldehyde:NADP oxidoreductase (SALDOR)
   H2O + NADP+ + Sinapaldehyde ⇌ 2 H+ + NADPH + Sinapate  (cytosol)
   Genes: WP_001299679.1 or A17O_RS11695

4. sinapoyl aldehyde:NAD oxidoreductase (SPLALDOR)
   H2O + NAD+ + Sinapaldehyde ⇌ 2 H+ + NADH + Sinapate  (cytosol)
   Genes: WP_001299679.1 or A17O_RS11695